Reactions with no subsystem in an organism or community that the file does not name
Subsystem of SRR9220693.asm1 (Gibbons-Lab/2021_microbiome_course_data), a genome-scale metabolic model of an organism or community that the file does not name. It holds 48 reactions and 29 genes.

1. Aryl alcohol dehydrogenase
   Nicotinamide adenine dinucleotide - reduced + Phenylacetaldehyde <-> Nicotinamide adenine dinucleotide + Phenylethyl alcohol  (cytosol)
   Genes: k141_22_382

2. Acetyl diaminopimelate deacetylase
   N6 Acetyl LL 2 6 diaminoheptanedioate + H2O + H+ -> LL-2,6-Diaminoheptanedioate + Acetate  (cytosol)
   Genes: k141_17_20

3. Metb1 (rev)
   O Acetyl L homoserine + L-Cysteine <-> Acetate + L-Cystathionine + H+  (cytosol)
   Genes: k141_22_40

4. Phosphomethylpyrimidine synthase
   5-amino-1-(5-phospho-D-ribosyl)imidazole + S-Adenosyl-L-methionine -> 4-Amino-2-methyl-5-phosphomethylpyrimidine + Carbon monoxide + 5'-Deoxyadenosine + Formate + H+ + L-Methionine  (cytosol)
   Genes: k141_22_339

5. 4-amino-5-hydroxymethyl-2-methylpyrimidine 5-phosphotransferase (ATP)
   4-Amino-2-methyl-5-phosphomethylpyrimidine + ATP -> 2-Methyl-4-amino-5-hydroxymethylpyrimidine diphosphate + ADP + H+  (cytosol)

6. Biomass reaction
   0.000223 10-Formyltetrahydrofolate + 0.513689 L-Alanine + 0.000223 S-Adenosyl-L-methionine + 0.295792 L-Arginine + 0.241055 L-Asparagine + 0.241055 L-Aspartate + 54.1248 ATP + 0.005205 Calcium + 0.005205 Chloride + 0.000576 Coenzyme A + 0.0001 Co2+ + 0.133508 CTP + 0.000709 Copper + 0.09158 L-Cysteine + 0.026166 DATP + 0.027017 DCTP + 0.027017 DGTP + 0.026166 DTTP + 0.000223 Flavin adenine dinucleotide oxidized + 0.006715 Fe2+ + 0.007808 Iron (Fe3+) + 0.26316 L-Glutamine + 0.26316 L-Glutamate + 0.612638 Glycine + 0.215096 GTP + 48.6015 H2O + 0.094738 L-Histidine + 0.290529 L-Isoleucine + 0.195193 Potassium + 0.450531 L-Leucine + 0.343161 L-Lysine + 0.153686 L-Methionine + 0.008675 Magnesium + 0.000223 5,10-Methylenetetrahydrofolate + 0.000691 Manganese + 0.0001 Menaquinol 8 + 0.001831 Nicotinamide adenine dinucleotide + 0.000447 Nicotinamide adenine dinucleotide phosphate + 0.185265 L-Phenylalanine + 0.221055 L-Proline + 0.000223 Pyridoxal 5'-phosphate + 0.000223 Riboflavin C17H20N4O6 + 0.215792 L-Serine + 0.004338 Sulfate + 0.000223 5,6,7,8-Tetrahydrofolate + 0.000223 Thiamine diphosphate + 0.253687 L-Threonine + 0.056843 L-Tryptophan + 0.137896 L-Tyrosine + 0.1 Undecaprenyl-diphospho-N-acetylmuramoyl-(N-acetylglucosamine)-L-ala-D-glu-meso-2,6-diaminopimeloyl-D-ala-D-ala + 0.144104 UTP + 0.423162 L-Valine + 0.000341 Zinc -> 53.95 ADP + 53.95 H+ + 53.9457 Phosphate + 0.773903 Diphosphate  (cytosol)

7. Phosphoribosylaminoimidazole carboxylase
   5-amino-1-(5-phospho-D-ribosyl)imidazole + ATP + CO2 + H2O -> 5-Carboxyamino-1-(5-phospho-D-ribosyl)imidazole + ADP + 2 H+ + Phosphate  (cytosol)
   Genes: k141_22_52

8. Phosphoribosylaminoimidazole carboxymutase
   5-Carboxyamino-1-(5-phospho-D-ribosyl)imidazole -> 5-amino-1-(5-phospho-D-ribosyl)imidazole-4-carboxylate  (cytosol)
   Genes: k141_22_51

9. Anthranilate synthase (NH3)
   Chorismate + Ammonia -> Anthranilate + H2O + Pyruvate  (cytosol)
   Genes: k141_22_462 and k141_25_427

10. Pyruvate acetaldehydetransferase (decarboxylating)
   2 H+ + Pyruvate + Thiamine diphosphate -> 2-(alpha-Hydroxyethyl)thiamine diphosphate + CO2  (cytosol)
   Genes: k141_25_227 and k141_25_228

11. 2-aceto-2-hydroxybutanoate synthase
   2-(alpha-Hydroxyethyl)thiamine diphosphate + 2-Oxobutanoate -> (S)-2-Aceto-2-hydroxybutanoate + H+ + Thiamine diphosphate  (cytosol)
   Genes: k141_25_227 and k141_25_228

12. PDC
   2-(alpha-Hydroxyethyl)thiamine diphosphate <-> Acetaldehyde + Thiamine diphosphate  (cytosol)

13. Acetolactate synthase
   2-(alpha-Hydroxyethyl)thiamine diphosphate + Pyruvate -> (S)-2-Acetolactate + H+ + Thiamine diphosphate  (cytosol)
   Genes: k141_25_227 and k141_25_228

14. L-asparaginase
   L-Asparagine + H2O -> L-Aspartate + H+ + Ammonia  (cytosol)
   Genes: k141_6_5

15. CTP synthase (NH3)
   ATP + Ammonia + UTP -> ADP + CTP + H+ + Phosphate  (cytosol)
   Genes: k141_22_274

16. Cysteine lyase (nadph)
   L-Cysteine + H+ + Nicotinamide adenine dinucleotide phosphate - reduced -> L-Alanine + Hydrogen sulfide + Nicotinamide adenine dinucleotide phosphate  (cytosol)
   Genes: k141_22_279
   MetaNetX MNXR97005

17. Diaminohydroxyphosphoribosylaminopyrimidine deaminase
   2 5 Diamino 6 hydroxy 4 5 phosphoribosylamino pyrimidine + H2O -> 5-Amino-6-(5'-phosphoribosylamino)uracil + Ammonia  (cytosol)
   Genes: k141_25_17

18. FGFT
   N2-Formyl-N1-(5-phospho-D-ribosyl)glycinamide + 2 H+ + 5,6,7,8-Tetrahydrofolate -> N1-(5-Phospho-D-ribosyl)glycinamide + H2O + 5,10-Methenyltetrahydrofolate  (cytosol)
   Genes: k141_22_68

19. Flavodoxin reductase (NADPH), EC 1.19.1.1
   Flavodoxin (oxidized) - obsolete + H+ + Nicotinamide adenine dinucleotide phosphate - reduced -> Flavodoxin (reduced) - obsolete + Nicotinamide adenine dinucleotide phosphate  (cytosol)
   KEGG R11485; MetaNetX MNXR99598

20. Aldose 1 epimerase
   D-Galactose <-> Alpha D galactose  (cytosol)

21. Galactokinase
   Alpha D galactose + ATP -> ADP + Alpha-D-Galactose 1-phosphate + H+  (cytosol)
   Genes: k141_5_57

22. Glutamine synthetase
   ATP + L-Glutamate + Ammonia -> ADP + L-Glutamine + Phosphate  (cytosol)
   Genes: k141_22_531

23. Glutamyl tRNA synthetase
   ATP + L-Glutamate + TRNA (Glu) -> AMP + L-Glutamyl-tRNA(Glu) + Diphosphate  (cytosol)
   Genes: k141_25_268

24. Glycine oxidase
   Glycine + H2O + O2 -> Glyoxylate + Hydrogen peroxide + H+ + Ammonia  (cytosol)
   Genes: k141_25_374

25. Glutaredoxin reductase, EC 1.8.4.2
   Glutaredoxin (oxidized) + 2 Reduced glutathione -> Glutaredoxin (reduced) + Oxidized glutathione  (cytosol)
   MetaNetX MNXR100431

26. Carboxylic acid dissociation
   H+ + Bicarbonate <-> Carbonic acid  (cytosol)
   Genes: none (spontaneous)
   MetaNetX MNXR138494

27. Histidinol dehydrogenase
   L-Histidinol + Nicotinamide adenine dinucleotide -> 2 H+ + L-Histidinal + Nicotinamide adenine dinucleotide - reduced  (cytosol)
   Genes: k141_17_161

28. Histidinal dehydrogenase
   H2O + L-Histidinal + Nicotinamide adenine dinucleotide -> H+ + L-Histidine + Nicotinamide adenine dinucleotide - reduced  (cytosol)
   Genes: k141_17_161

29. Hydroxymethylbilane synthase
   H2O + 4 Porphobilinogen -> 4 H+ + Hydroxymethylbilane + 4 Ammonia  (cytosol)

30. 2C-methyl-D-erythritol 2,4 cyclodiphosphate dehydratase (FRDX)
   2-C-methyl-D-erythritol 2,4-cyclodiphosphate + 2 Reduced ferredoxin + H+ -> 2 Oxidized ferredoxin + 1-hydroxy-2-methyl-2-(E)-butenyl 4-diphosphate + H2O  (cytosol)
   Genes: k141_17_196

31. NADH peroxidase, EC 1.11.1.1
   Hydrogen peroxide + H+ + Nicotinamide adenine dinucleotide - reduced -> 2 H2O + Nicotinamide adenine dinucleotide  (cytosol)
   Genes: k141_10_1 or (k141_10_1 and k141_10_2)
   Rhea 18509, 18510; KEGG R00090; MetaNetX MNXR101879

32. Ferredoxin-Nitrite Reductase
   6 Reduced ferredoxin + 7 H+ + Nitrite -> 6 Oxidized ferredoxin + 2 H2O + Ammonia  (cytosol)

33. Prenyl transferase
   Farnesyl diphosphate + 4 Isopentenyl diphosphate -> All-trans-Heptaprenyl diphosphate + 4 Diphosphate  (cytosol)
   Genes: k141_17_49

34. Trehalose-6-phosphate glycosidase
   Phosphate + Alpha,alpha'-Trehalose 6-phosphate -> Beta D Glucose 1 phosphate + D-Glucose 6-phosphate  (cytosol)

35. L-threonine deaminase
   L-Threonine -> 2-Oxobutanoate + H+ + Ammonia  (cytosol)
   Genes: k141_16_4

36. Tryptophan synthase
   C'-(3-Indolyl)-glycerol 3-phosphate -> Glyceraldehyde 3-phosphate + Indole  (cytosol)
   Genes: k141_22_460 and k141_22_461

37. Tryptophan synthase
   Indole + L-Serine <-> H2O + L-Tryptophan  (cytosol)
   Genes: k141_22_460 and k141_22_461

38. Aromatic amino acid aminotransferase phenylalanine
   Indolepyruvate + L-Phenylalanine <-> Phenylpyruvate + L-Tryptophan  (cytosol)
   Genes: k141_10_13

39. Aromatic amino acid aminotransferase phenylalanine
   4-Methyl-2-oxopentanoate + L-Phenylalanine <-> L-Leucine + Phenylpyruvate  (cytosol)
   Genes: k141_10_13

40. Aromatic amino acid aminotransferase tryptophan
   4-Methyl-2-oxopentanoate + L-Tryptophan <-> Indolepyruvate + L-Leucine  (cytosol)
   Genes: k141_10_13

41. Aromatic amino acid aminotransferase tryptophan
   (S)-3-Methyl-2-oxopentanoate + L-Tryptophan <-> L-Isoleucine + Indolepyruvate  (cytosol)
   Genes: k141_10_13

42. Aromatic amino acid aminotransferase phenylalanine
   (S)-3-Methyl-2-oxopentanoate + L-Phenylalanine <-> L-Isoleucine + Phenylpyruvate  (cytosol)
   Genes: k141_10_13

43. Aromatic amino acid aminotransferase tyrosine
   (S)-3-Methyl-2-oxopentanoate + L-Tyrosine <-> 3-(4-Hydroxyphenyl)pyruvate + L-Isoleucine  (cytosol)
   Genes: k141_10_13

44. Aromatic amino acid aminotransferase tyrosine
   4-Methyl-2-oxopentanoate + L-Tyrosine <-> 3-(4-Hydroxyphenyl)pyruvate + L-Leucine  (cytosol)
   Genes: k141_10_13

45. Aromatic amino acid aminotransferase tyrosine
   Phenylpyruvate + L-Tyrosine <-> 3-(4-Hydroxyphenyl)pyruvate + L-Phenylalanine  (cytosol)
   Genes: k141_10_13

46. Aromatic amino acid aminotransferase tyrosine
   Indolepyruvate + L-Tyrosine <-> 3-(4-Hydroxyphenyl)pyruvate + L-Tryptophan  (cytosol)
   Genes: k141_10_13

47. L-phenylalanine oxidoreductase (decarboxylating)
   O2 + L-Phenylalanine -> CO2 + H2O + 2 Phenylacetamide  (cytosol)

48. Amidase
   H2O + 2 Phenylacetamide -> H+ + Ammonia + Phenylacetic acid  (cytosol)
   Genes: k141_11_53